Amino sugar and nucleotide sugar metabolism in Thiobacillus denitrificans ATCC 25259
Subsystem of Thiobacillus denitrificans ATCC 25259 (ModelSEED/ProjectNotebooks), a genome-scale metabolic model of Thiobacillus denitrificans ATCC 25259. It holds 9 reactions and 7 genes.
The model file names no subsystems; reactions are grouped by the subsystem or pathway that their identifiers have in BiGG, VMH, KEGG or MetaCyc, so a group may be only a fragment of its pathway.

1. D-Glucosamine 1-phosphate 1,6-phosphomutase (rxn01485), EC 5.4.2.10
   D-Glucosamine1-phosphate <=> D-Glucosamine phosphate  (cytosol)
   Genes: peg_1134

2. Acetyl-CoA:D-glucosamine-1-phosphate N-acetyltransferase (rxn03638), EC 2.3.1.157
   Acetyl-CoA + D-Glucosamine1-phosphate => N-Acetyl-D-glucosamine1-phosphate + CoA + H+  (cytosol)
   Genes: peg_2812

3. UTP:N-acetyl-alpha-D-glucosamine-1-phosphate uridylyltransferase (rxn00293), EC 2.7.7.23
   UTP + N-Acetyl-D-glucosamine1-phosphate <=> PPi + UDP-N-acetylglucosamine  (cytosol)
   Genes: peg_2812

4. UDP-N-acetyl-D-glucosamine 2-epimerase (rxn00292), EC 3.2.1.183, 5.1.3.14
   H2O + UDP-N-acetylglucosamine <=> UDP + N-Acetyl-D-mannosamine  (cytosol)
   Genes: peg_436

5. UDP-N-acetyl-D-glucosamine 4-epimerase (rxn00295), EC 5.1.3.2, 5.1.3.7
   UDP-N-acetylglucosamine <=> UDP-N-acetyl-D-galactosamine  (cytosol)
   Genes: peg_1970

6. UDP-N-acetyl-D-glucosamine 2-epimerase (rxn00297), EC 5.1.3.14
   UDP-N-acetylglucosamine <=> UDP-N-acetyl-D-mannosamine  (cytosol)
   Genes: peg_436

7. Phosphoenolpyruvate:UDP-N-acetyl-D-glucosamine (rxn00461), EC 2.5.1.7
   UDP-N-acetylglucosamine + Phosphoenolpyruvate <=> Phosphate + UDP-N-acetylglucosamine enolpyruvate + H+  (cytosol)
   Genes: peg_1988

8. UDP-N-acetylmuramate:NADP+ oxidoreductase (rxn02285), EC 1.1.1.158, 1.3.1.98
   NADPH + UDP-N-acetylglucosamine enolpyruvate + H+ => NADP + UDP-MurNAc  (cytosol)
   Genes: peg_1065

9. CDPglucose 4,6-hydro-lyase (rxn01750), EC 4.2.1.45
   CDP-glucose => CDP-4-dehydro-6-deoxy-D-glucose + H2O  (cytosol)
   Genes: peg_1977